Organism: Mus musculus
Category: Metabolic

Description:
A triglyceride (TG, triacylglycerol, TAG, or triacylglyceride) is an ester derived from glycerol and three fatty acids. Triglycerides are the main constituents of body fat in humans and other animals, as well as vegetable fat. They are also present in the blood to enable the bidirectional transference of adipose fat and blood glucose from the liver, and are a major component of human skin oils (Wikipedia). De novo biosynthesis of triglycerides is also known as the phosphatidic acid pathway, and it is mainly associated with the liver and adipose tissue. All membrane-localized enzymes are coloured dark green in the image. First, dihydroxyacetone phosphate (or glycerone phosphate) from glycolysis is used by the cytosolic enzyme glycerol-3-phosphate dehydrogenase [NAD(+)] to synthesize sn-glycerol 3-phosphate. Second, the mitochondrial outer membrane enzyme glycerol-3-phosphate acyltransferase esterifies an acyl-group to the sn-1 position of sn-glycerol 3-phosphate to form 1-acyl-sn-glycerol 3-phosphate (lysophosphatidic acid or LPA). The next three steps are localized to the endoplasmic reticulum membrane. The enzyme 1-acyl-sn-glycerol-3-phosphate acyltransferase converts LPA into phosphatidic acid (1,2-diacyl-sn-glycerol 3-phosphate) by esterifying an acyl-group to the sn-2 position of the glycerol backbone. Next, magnesium-dependent phosphatidate phosphatase catalyzes the conversion of phosphatidic acid into diacylglycerol. Last, the enzyme diacylglycerol O-acyltransferase synthesizes triacylglycerol from diacylglycerol and a fatty acyl-CoA.

Reactions:
1. NADH + Dihydroxyacetone phosphate + Hydrogen Ion => NAD + Glycerol 3-phosphate; enzyme: Glycerol-3-phosphate dehydrogenase [NAD(+)], cytoplasmic (Gpd1)
2. Decanoyl-CoA + Glycerol 3-phosphate => Coenzyme A + LPA(10:0/0:0); enzyme: Glycerol-3-phosphate acyltransferase 1, mitochondrial (Gpam)
3. Transport: LPA(10:0/0:0) [Mitochondrial Outer Membrane] => LPA(10:0/0:0) [Endoplasmic Reticulum Membrane]
4. LPA(10:0/0:0) + Isotridecanoyl-CoA => Coenzyme A + PA(10:0/i-13:0); enzyme: 1-acyl-sn-glycerol-3-phosphate acyltransferase beta (Agpat2)
5. Water + PA(10:0/i-13:0) => DG(10:0/i-13:0/0:0) + Phosphate; enzyme: Phosphatidate phosphatase LPIN1 (Lpin1)
6. DG(10:0/i-13:0/0:0) + Isotetradecanoyl-CoA => Coenzyme A + TG(10:0/i-13:0/i-14:0); enzyme: Diacylglycerol O-acyltransferase 1 (Dgat1)

Linked pathways:
Glycolysis via Dihydroxyacetone phosphate

Proteins:
Diacylglycerol O-acyltransferase 1 (Dgat1, Q9Z2A7); Glycerol-3-phosphate acyltransferase 1, mitochondrial (Gpam, Q61586); Phosphatidate phosphatase LPIN1 (Lpin1, Q91ZP3); 1-acyl-sn-glycerol-3-phosphate acyltransferase beta (Agpat2, Q8K3K7); Glycerol-3-phosphate dehydrogenase [NAD(+)], cytoplasmic (Gpd1, P13707)

Metabolites:
Coenzyme A; DG(10:0/i-13:0/0:0); Decanoyl-CoA; Dihydroxyacetone phosphate; Glycerol 3-phosphate; Hydrogen Ion; Isotetradecanoyl-CoA; Isotridecanoyl-CoA; LPA(10:0/0:0); NAD; NADH; PA(10:0/i-13:0); Phosphate; TG(10:0/i-13:0/i-14:0); Water

Pathway: De Novo Triacylglycerol Biosynthesis TG(10:0/i-13:0/i-14:0) (SMP0101545, PW102585)